One subsystem of AGORA2 Salmonella enterica subsp enterica serovar Agona str 62 H 72, a genome-scale metabolic model of Salmonella enterica subsp enterica serovar Agona str 62 H 72, version 2.01: 13 reactions and 13 genes.

reaction | equation | compartment | EC | gene rule | PMID
adenylsuccinate lyase | N6-(1,2-Dicarboxyethyl)-AMP <-> AMP + Fumarate | cytosol | 4.3.2.2 | (WP_000423763.1 or SA62_RS19110) or (WP_000423763.1 or SA62_RS19110) | -
adenylosuccinate lyase | (S)-2-[5-Amino-1-(5-phospho-D-ribosyl)imidazole-4-carboxamido]succinate <-> 5-Amino-1-(5-Phospho-D-ribosyl)imidazole-4-carboxamide + Fumarate | cytosol | 4.3.2.2 | (WP_000423763.1 or SA62_RS19110) or (SA62_RS19110 or WP_000423763.1) | -
Phosphoribosylaminoimidazolecarboxamide Formyltransferase | 10-Formyltetrahydrofolate + 5-Amino-1-(5-Phospho-D-ribosyl)imidazole-4-carboxamide <-> 5-Formamido-1-(5-phospho-D-ribosyl)imidazole-4-carboxamide + 5,6,7,8-Tetrahydrofolate | cytosol | 2.1.2.3 | 1265666.3.3367_12.peg | -
IMP Cyclohydrolase | H2O + IMP <-> 5-Formamido-1-(5-phospho-D-ribosyl)imidazole-4-carboxamide | cytosol | 2.1.2.3, 3.5.4.10 | 1265666.3.3367_12.peg | -
Glutamine Phosphoribosyldiphosphate Amidotransferase | L-glutamine + H2O + 5-Phospho-alpha-D-ribose 1-diphosphate -> L-glutamate + Diphosphate + 5-Phospho-beta-D-ribosylamine | cytosol | 2.4.2.14 | 1265666.3.313.peg | -
phosphoribosylglycinamide synthetase | ATP + Glycine + 5-Phospho-beta-D-ribosylamine -> ADP + N1-(5-Phospho-D-ribosyl)glycinamide + H+ + phosphate | cytosol | 6.3.4.13 | 1265666.3.3368.peg | -
phosphoribosylglycinamide formyltransferase, irreversible | 10-Formyltetrahydrofolate + N1-(5-Phospho-D-ribosyl)glycinamide -> N2-Formyl-N1-(5-phospho-D-ribosyl)glycinamide + H+ + 5,6,7,8-Tetrahydrofolate | cytosol | 2.1.2.2 | 1265666.3.1825_3.peg | -
Phosphoribosylformylglycinamidine Synthase | ATP + N2-Formyl-N1-(5-phospho-D-ribosyl)glycinamide + L-glutamine + H2O -> ADP + 2-(Formamido)-N1-(5-phospho-D-ribosyl)acetamidine + L-glutamate + H+ + phosphate | cytosol | 6.3.5.3 | 1265666.3.3141_5_6.peg or 1265666.3.3141_5_6.peg | -
phosphoribosylaminoimidazole synthase | ATP + 2-(Formamido)-N1-(5-phospho-D-ribosyl)acetamidine -> ADP + 5-amino-1-(5-phospho-D-ribosyl)imidazole + 2 H+ + phosphate | cytosol | 6.3.3.1 | 1265666.3.1826_8.peg | -
Phosphoribosylaminoimidazole carboxylase | 5-amino-1-(5-phospho-D-ribosyl)imidazole + ATP + Bicarbonate -> 5-amino-1-(5-phospho-D-ribosyl)imidazole-4-carboxylate + ADP + H+ + phosphate | cytosol | 4.1.1.21 | 1265666.3.2374_15.peg | -
phosphoribosylaminoimidazolesuccinocarboxamide synthase | 5-amino-1-(5-phospho-D-ribosyl)imidazole-4-carboxylate + L-aspartate + ATP -> (S)-2-[5-Amino-1-(5-phospho-D-ribosyl)imidazole-4-carboxamido]succinate + ADP + H+ + phosphate | cytosol | 6.3.2.6 | 1265666.3.1842_10.peg | -
GAR transformylase-T | ATP + Formate + N1-(5-Phospho-D-ribosyl)glycinamide -> ADP + N2-Formyl-N1-(5-phospho-D-ribosyl)glycinamide + H+ + phosphate | cytosol | 2.1.2.- | SA62_RS14520 or WP_000173431.1 | -
Insosine Kinase | ATP + Inosine -> ADP + H+ + IMP | cytosol | 2.7.1.73 | SA62_RS17855 | -

Genes: WP_000423763.1, SA62_RS19110, 1265666.3.3367_12.peg, 1265666.3.2374_15.peg, 1265666.3.1825_3.peg, SA62_RS14520, WP_000173431.1, 1265666.3.313.peg, SA62_RS17855, 1265666.3.3368.peg, 1265666.3.1826_8.peg, 1265666.3.1842_10.peg, 1265666.3.3141_5_6.peg

Subsystem: Purine synthesis